Glycolysis / Gluconeogenesis in Bifidobacterium longum
Subsystem of 216816.0 (lanl/friendlyNets), a genome-scale metabolic model of Bifidobacterium longum. It holds 12 reactions and 15 genes.
The model file names no subsystems; reactions are grouped by the subsystem or pathway that their identifiers have in BiGG, VMH, KEGG or MetaCyc, so a group may be only a fragment of its pathway.

1. D-Glyceraldehyde-3-phosphate:NAD+ oxidoreductase(phosphorylating) (rxn00781_c0), EC 1.2.1.12, 1.2.1.59
   NAD + Phosphate + Glyceraldehyde3-phosphate <-> 1,3-Bisphospho-D-glycerate + NADH + H+  (cytosol)
   Genes: SDO45304.1

2. ATP:3-phospho-D-glycerate 1-phosphotransferase (rxn01100_c0), EC 2.7.2.3
   3-Phosphoglycerate + ATP <-> ADP + 1,3-Bisphospho-D-glycerate  (cytosol)
   Genes: SDO47960.1

3. beta-D-Glucose 6-phosphate ketol-isomerase (rxn02380_c0), EC 5.3.1.9
   beta-D-Glucose 6-phosphate <-> D-fructose-6-phosphate  (cytosol)
   Genes: SDO64543.1

4. (S)-Lactate:NAD+ oxidoreductase (rxn00499_c0), EC 1.1.1.27
   NAD + L-Lactate <-> NADH + Pyruvate + H+  (cytosol)
   Genes: SDO44048.1 or SDO48024.1

5. ATP:pyruvate 2-O-phosphotransferase (rxn00148_c0), EC 2.7.1.40
   ATP + Pyruvate -> ADP + Phosphoenolpyruvate + H+  (cytosol)
   Genes: SDO55649.1

6. 2-phospho-D-glycerate hydro-lyase (phosphoenolpyruvate-forming) (rxn00459_c0), EC 4.2.1.11
   2-Phospho-D-glycerate <-> H2O + Phosphoenolpyruvate  (cytosol)
   Genes: SDO58027.1

7. pyruvate:thiamin diphosphate acetaldehydetransferase (decarboxylating) (rxn00011_c0), EC 1.2.4.1, 2.2.1.6, 4.1.1.1
   Pyruvate + TPP + H+ -> 2-Hydroxyethyl-ThPP + CO2  (cytosol)
   Genes: SDO65130.1 and SDO65110.1

8. D-glyceraldehyde-3-phosphate aldose-ketose-isomerase (rxn00747_c0), EC 5.3.1.1
   Glyceraldehyde3-phosphate <-> Glycerone-phosphate  (cytosol)
   Genes: SDO47976.1

9. 2-Phospho-D-glycerate 2,3-phosphomutase (rxn01106_c0), EC 5.4.2.1, 5.4.2.11, 5.4.2.12
   2-Phospho-D-glycerate <-> 3-Phosphoglycerate  (cytosol)
   Genes: SDO37884.1

10. Ethanol:NAD+ oxidoreductase (rxn00543_c0), EC 1.1.1.1, 1.1.1.71
   Ethanol + NAD <-> NADH + H+ + Acetaldehyde  (cytosol)
   Genes: SDO36351.1

11. Acetaldehyde:NAD+ oxidoreductase (rxn00506_c0), EC 1.2.1.3, 1.2.1.5
   H2O + NAD + Acetaldehyde -> NADH + Acetate + 2 H+  (cytosol)
   Genes: SDO60296.1

12. alpha-D-Glucose 1-phosphate 1,6-phosphomutase (rxn00704_c0), EC 5.4.2.2, 5.4.2.5
   Glucose-1-phosphate <-> D-glucose-6-phosphate  (cytosol)
   Genes: SDO56077.1 or SDO37338.1